Inorganic Ion Transport and Metabolism in an organism or community that the file does not name
Subsystem of SRR9275321.asm1 (Gibbons-Lab/2021_microbiome_course_data), a genome-scale metabolic model of an organism or community that the file does not name. It holds 46 reactions and 45 genes.
The model file names no subsystems; reactions are grouped by the subsystem or pathway that their identifiers have in BiGG, VMH, KEGG or MetaCyc, so a group may be only a fragment of its pathway.

1. Copper (Cu+2) ABC transporter (periplasm) (CU2abcpp), EC 3.6.3.4
   ATP [cytosol] + Copper [cytosol] + H2O [cytosol] → ADP [cytosol] + Copper [periplasm] + H+ [cytosol] + Phosphate [cytosol]
   Genes: k141_25_66 or k141_38_64

2. Iron (II) transport via ABC system (periplasm) (FE2abcpp)
   ATP [cytosol] + Fe2+ [periplasm] + H2O [cytosol] → ADP [cytosol] + Fe2+ [cytosol] + H+ [cytosol] + Phosphate [cytosol]
   Genes: k141_33_54 or (k141_37_268 and k141_37_269)

3. Iron (II) transport in via proton symport (periplasm) (FE2t2pp)
   Fe2+ [periplasm] + H+ [periplasm] → Fe2+ [cytosol] + H+ [cytosol]
   Genes: k141_22_7

4. Iron transport from ferric-dicitrate via ABC system (periplasm) (FE3DCITabcpp)
   ATP [cytosol] + Fe(III)dicitrate [periplasm] + H2O [cytosol] → ADP [cytosol] + 2 Citrate [cytosol] + Iron (Fe3+) [cytosol] + H+ [cytosol] + Phosphate [cytosol]
   Genes: k141_33_31 or k141_34_25 or k141_34_69

5. Fe-enterobactin transport via ABC system (periplasm) (FEENTERabcpp), EC 3.6.3.34
   ATP [cytosol] + Fe-enterobactin [periplasm] + H2O [cytosol] → ADP [cytosol] + Fe-enterobactin [cytosol] + H+ [cytosol] + Phosphate [cytosol]

6. Fe-enterobactin reduction (Fe(III)-unloading) (FEENTERR1)
   FADH2 + 2 Fe-enterobactin → 2 Enterochelin + FAD + 2 Fe2+ + 2 H+  (cytosol)

7. Enterochelin transport (secretion periplasm) (FEENTERtex)
   Enterochelin [periplasm] + H+ [periplasm] → Enterochelin [extracellular space] + H+ [cytosol]

8. Ferroxidase (FEROpp), EC 1.16.3.1
   4 Fe2+ + 4 H+ + O2 → 4 Iron (Fe3+) + 2 H2O  (periplasm)

9. Iron (III) transport via ABC system (periplasm to cytoplasm) (FE3abcpp), EC 3.6.3.30
   ATP [cytosol] + Iron (Fe3+) [periplasm] + H2O [cytosol] → ADP [cytosol] + Iron (Fe3+) [cytosol] + H+ [cytosol] + Phosphate [cytosol]
   Genes: k141_34_304 or (k141_33_265 and k141_34_304)

10. Hydrogen sulfide oxidation (H2SO)
   Hydrogen sulfide + 2 O2 → 2 H+ + Sulfate  (cytosol)
   Genes: none (spontaneous)

11. Mercury (Hg+2) ABC transporter (periplasm) (HG2abcpp)
   ATP [cytosol] + H2O [cytosol] + Mercury charged 2 [cytosol] → ADP [cytosol] + H+ [cytosol] + Mercury charged 2 [periplasm] + Phosphate [cytosol]
   Genes: k141_25_66 or k141_38_64

12. Magnesium (Mg+2) ABC transporter (ubtake, periplasm) (MG2uabcpp), EC 3.6.3.2
   ATP [cytosol] + H2O [cytosol] + Magnesium [periplasm] → ADP [cytosol] + H+ [cytosol] + Magnesium [cytosol] + Phosphate [cytosol]
   Genes: k141_34_233 or k141_9_40

13. Sodium proton antiporter (H:NA is 2) (periplasm) (NAt3_2pp)
   2 H+ [periplasm] + Sodium [cytosol] → 2 H+ [cytosol] + Sodium [periplasm]
   Genes: k141_33_79

14. Sodium transport out via proton antiport (cytoplasm to periplasm) (NAt3pp)
   H+ [periplasm] + Sodium [cytosol] → H+ [cytosol] + Sodium [periplasm]
   Genes: k141_38_130 or k141_9_44

15. Ammonia reversible transport (periplasm) (NH4tpp)
   Ammonium [periplasm] ⇌ Ammonium [cytosol]
   Genes: k141_38_131 (can also be spontaneous)

16. O2 transport via diffusion (periplasm) (O2tpp)
   O2 [periplasm] ⇌ O2 [cytosol]
   Genes: none (spontaneous)

17. Phosphate transport via ABC system (uptake, periplasm) (PIuabcpp), EC 3.6.3.27
   ATP [cytosol] + H2O [cytosol] + Phosphate [periplasm] → ADP [cytosol] + H+ [cytosol] + 2 Phosphate [cytosol]
   Genes: (k141_36_109 and k141_36_111) or (k141_36_109 and k141_36_110 and k141_36_111) or (k141_36_108 and k141_36_109 and k141_36_110 and k141_36_111)

18. Salmochelin S4 Fe III transport via ABC system periplasm (SALCHS4FEabcpp)
   ATP [cytosol] + H2O [cytosol] + Salmochelin-S4-Fe-III [periplasm] → ADP [cytosol] + H+ [cytosol] + Phosphate [cytosol] + Salmochelin-S4-Fe-III [cytosol]

19. Salmochelin S4 Fe III reduction Fe III unloading (SALCHS4FER1)
   FADH2 + 2 Salmochelin-S4-Fe-III → FAD + 2 Fe2+ + 4 H+ + 2 Salmochelin-S4  (cytosol)

20. Salmochelin S4 transport secretion periplasm (SALCHS4tex)
   H+ [periplasm] + Salmochelin-S4 [periplasm] → H+ [cytosol] + Salmochelin-S4 [extracellular space]

21. Selenite transport via diffusion, cytosol (SELTt)
   Selenite [extracellular space] ⇌ Selenite [cytosol]

22. Selenatenate transport via ABC system (periplasm) (SELabcpp)
   ATP [cytosol] + H2O [cytosol] + Selenate [periplasm] → ADP [cytosol] + H+ [cytosol] + Phosphate [cytosol] + Selenate [cytosol]
   Genes: k141_33_209 or k141_34_304 or k141_37_142 or (k141_34_304 and k141_35_15)

23. SELt
   Selenate [extracellular space] ⇌ Selenate [cytosol]

24. Selenate transport via proton symport (periplasm) (SELtpp)
   2 H+ [periplasm] + Selenate [periplasm] → 2 H+ [cytosol] + Selenate [cytosol]
   Genes: k141_33_209

25. Selenite ABC transporter (periplasm) (SLNTabcpp)
   ATP [cytosol] + H2O [cytosol] + Selenite [periplasm] → ADP [cytosol] + H+ [cytosol] + Phosphate [cytosol] + Selenite [cytosol]
   Genes: k141_33_209

26. Selenite transport via proton symport (periplasm) (SLNTtpp)
   H+ [periplasm] + Selenite [periplasm] → H+ [cytosol] + Selenite [cytosol]
   Genes: k141_33_209

27. Sulfate transport via ABC system (periplasm) (SULabcpp), EC 3.6.3.25
   ATP [cytosol] + H2O [cytosol] + Sulfate [periplasm] → ADP [cytosol] + H+ [cytosol] + Phosphate [cytosol] + Sulfate [cytosol]
   Genes: k141_26_2 or k141_33_209 or k141_33_265 or k141_36_19 or k141_37_170 or k141_9_3 or (k141_34_304 and k141_35_15)

28. Thiosulfate transport via ABC system (periplasm) (TSULabcpp), EC 3.6.3.25
   ATP [cytosol] + H2O [cytosol] + Thiosulfate [periplasm] → ADP [cytosol] + H+ [cytosol] + Phosphate [cytosol] + Thiosulfate [cytosol]
   Genes: k141_26_2 or k141_33_209 or k141_33_265 or k141_36_19 or k141_37_170 or (k141_34_304 and k141_35_15)

29. Cadmium (Cd+2) ABC transporter (periplasm) (CD2abcpp), EC 3.6.3.3, 3.6.3.46
   ATP [cytosol] + Cadmium [cytosol] + H2O [cytosol] → ADP [cytosol] + Cadmium [periplasm] + H+ [cytosol] + Phosphate [cytosol]
   Genes: k141_25_66 or k141_38_64

30. Cadmium (+2) transport in via permease (no H+) (CD2tpp)
   Cadmium [periplasm] → Cadmium [cytosol]

31. Cadmium (Cd+2) transport out via proton antiport (periplasm) (CD2t3pp)
   Cadmium [cytosol] + H+ [periplasm] → Cadmium [periplasm] + H+ [cytosol]
   Genes: k141_34_296

32. Chloride transport out via proton antiport (2:1) (periplasm) (CLt3_2pp)
   2 Chloride [cytosol] + H+ [periplasm] → 2 Chloride [periplasm] + H+ [cytosol]
   Genes: k141_38_75 or k141_9_25

33. Chloride ion transport in via diffusion (periplasm) (CLtipp)
   Chloride [periplasm] → Chloride [cytosol]
   Genes: k141_38_75

34. Cobalt (Co+2) ABC transporter (periplasm) (COBALT2abcpp)
   ATP [cytosol] + Co2+ [cytosol] + H2O [cytosol] → ADP [cytosol] + Co2+ [periplasm] + H+ [cytosol] + Phosphate [cytosol]
   Genes: k141_25_66 or k141_38_64 or (k141_34_75 and k141_36_43)

35. Cobalt II transport via ABC system periplasm I (Cobalt2abcppI)
   ATP [cytosol] + Co2+ [periplasm] + H2O [cytosol] → ADP [cytosol] + Co2+ [cytosol] + H+ [cytosol] + Phosphate [cytosol]
   Genes: k141_33_69 or (k141_34_75 and k141_36_43)

36. Cobalt (Co+2) transport out via proton antiport (periplasm) (COBALT2t3pp)
   Co2+ [cytosol] + H+ [periplasm] → Co2+ [periplasm] + H+ [cytosol]
   Genes: k141_34_296

37. Potassium transport in via proton symport (periplasm) (Kt2pp)
   H+ [periplasm] + Potassium [periplasm] → H+ [cytosol] + Potassium [cytosol]
   Genes: k141_34_80 or k141_35_51

38. Potassium transport out via proton antiport (periplasm) (Kt3pp)
   H+ [periplasm] + Potassium [cytosol] → H+ [cytosol] + Potassium [periplasm]
   Genes: k141_38_130

39. Manganese (Mn+2) transport out via proton antiport (periplasm) (MN2t3pp)
   H+ [periplasm] + Manganese [cytosol] → H+ [cytosol] + Manganese [periplasm]
   Genes: k141_34_296

40. Manganese Mn2 transport via ABC system periplasm (MNabc_1), EC 3.6.3.35
   ATP [cytosol] + H2O [cytosol] + Manganese [periplasm] → ADP [cytosol] + H+ [cytosol] + Manganese [cytosol] + Phosphate [cytosol]
   Genes: k141_34_25 or k141_37_268 or (k141_37_268 and k141_37_269)

41. Nickle (Ni+2) ABC transporter (periplasm) (NI2abcpp), EC 3.6.3.24
   ATP [cytosol] + H2O [cytosol] + Nickel [cytosol] → ADP [cytosol] + H+ [cytosol] + Nickel [periplasm] + Phosphate [cytosol]
   Genes: k141_25_66 or k141_33_190 or k141_38_64

42. Nickel transport via ABC system (uptake, periplasm) (NI2uabcpp), EC 3.6.3.24
   ATP [cytosol] + H2O [cytosol] + Nickel [periplasm] → ADP [cytosol] + H+ [cytosol] + Nickel [cytosol] + Phosphate [cytosol]
   Genes: k141_33_193 or k141_33_69 or k141_34_233 or k141_34_242 or (k141_34_240 and k141_34_274) or (k141_34_75 and k141_36_43) or (k141_34_240 and k141_34_241 and k141_37_187) or (k141_34_240 and k141_34_274 and k141_37_187) or (k141_33_190 and k141_33_193 and k141_33_194 and k141_34_240)

43. Nickle (Ni+2) transport out via proton antiport (periplasm) (NI2t3pp)
   H+ [periplasm] + Nickel [cytosol] → H+ [cytosol] + Nickel [periplasm]
   Genes: k141_34_296

44. Zinc (Zn+2) ABC transporter, efflux (periplasm) (ZN2abcpp), EC 3.6.3.5
   ATP [cytosol] + H2O [cytosol] + Zinc [cytosol] → ADP [cytosol] + H+ [cytosol] + Phosphate [cytosol] + Zinc [periplasm]
   Genes: k141_25_66 or k141_38_64

45. Zinc (Zn+2) transport via ABC system (periplasm) (ZNabcpp), EC 3.6.3.5
   ATP [cytosol] + H2O [cytosol] + Zinc [periplasm] → ADP [cytosol] + H+ [cytosol] + Phosphate [cytosol] + Zinc [cytosol]
   Genes: k141_37_127 or k141_37_268

46. Zinc (Zn+2) transport out via proton antiport (periplasm) (ZN2t3pp)
   H+ [periplasm] + Zinc [cytosol] → H+ [cytosol] + Zinc [periplasm]
   Genes: k141_34_296

Genes: k141_25_66, k141_38_64, k141_34_296, k141_38_75, k141_9_25, k141_34_75, k141_36_43, k141_33_69, k141_33_54, k141_37_268, k141_37_269, k141_22_7, k141_33_31, k141_34_25, k141_34_69, k141_34_304, k141_33_265, k141_34_80, k141_35_51, k141_38_130, k141_34_233, k141_9_40, k141_33_79, k141_9_44, k141_38_131, k141_33_190, k141_33_193, k141_34_242, k141_34_240, k141_34_274, k141_34_241, k141_37_187, k141_33_194, k141_36_109, k141_36_111, k141_36_110, k141_36_108, k141_33_209, k141_37_142, k141_35_15, k141_26_2, k141_36_19, k141_37_170, k141_9_3, k141_37_127